Organism: Escherichia coli O26:H11 str. 11368
Category: Metabolite Pathway / Metabolic

## Summary
Phospholipids are membrane components in E. coli. The major phospholipids of E. coli are phosphatidylethanolamine, phosphatidylglycerol, and cardiolipin. All phospholipids contain sn-glycerol-3-phosphate esterified with fatty acids at the sn-1 and sn-2 positions. The reaction starts from a glycerone phosphate (dihydroxyacetone phosphate) produced in glycolysis. The glycerone phosphate is transformed into an sn-glycerol 3-phosphate (glycerol 3 phosphate) by NADPH-driven glycerol-3-phosphate dehydrogenase. sn-Glycerol 3-phosphate is transformed to a 1-acyl-sn-glycerol 3-phosphate (lysophosphatidic acid). This can be achieved by an sn-glycerol-3-phosphate acyltransferase that interacts either with a long-chain acyl-CoA or with an acyl-[acp]. The 1-acyl-sn-glycerol 3-phosphate is transformed into a 1,2-diacyl-sn-glycerol 3-phosphate (phosphatidic acid) through a 1-acylglycerol-3-phosphate O-acyltransferase. This compound is then converted into a CPD-diacylglycerol through a CTP phosphatidate cytididyltransferase. CPD-diacylglycerol can be transformed either into an L-1-phosphatidylserine or an L-1-phosphatidylglycerol-phosphate through a phosphatidylserine synthase or a phosphatidylglycerophosphate synthase, respectively. The L-1-phosphatidylserine transforms into L-1-phosphatidylethanolamine through a phosphatidylserine decarboxylase. On the other hand, L-1-phosphatidylglycerol-phosphate gets transformed into an L-1-phosphatidyl-glycerol through a phosphatidylglycerophosphatase. These 2 products combine to produce a cardiolipin and an ethanolamine. The L-1 phosphatidyl-glycerol can also interact with cardiolipin synthase resulting in a glycerol and a cardiolipin.

## References
PMID 8041620, PMID 9278503, PMID 16738553, PMID 10074094, PMID 6251087, PMID 6997313, PMID 1557036, PMID 2995358, PMID 2002065, PMID 9205837, PMID 3042771, PMID 7610040, PMID 3003065, PMID 8195097, PMID 9097040, PMID 2846511, PMID 8940025

Pathway: Phospholipid Biosynthesis CL(14:0/16:0/14:0/16:1(9Z)) (SMP0603481)